metacyc:L-histidine degradation II in Pseudomonas putida KT2440
Subsystem of Pseudomonas putida KT2440 (brsynth/rptools), a genome-scale metabolic model of Pseudomonas putida KT2440. It holds 5 reactions and 5 genes.

1. RBC34FA4D, EC 4.3.1.3
   L-histidine → NH4(+) + trans-urocanate  (cytoplasm)
   Genes: HUTH_PSEPK

2. R433748A3, EC 4.2.1.49
   H2O + trans-urocanate → 4-imidazolone-5-propanoate  (cytoplasm)
   Genes: HUTU_PSEPK

3. R4A2BD974, EC 3.5.2.7
   H2O + 4-imidazolone-5-propanoate → N-formimidoyl-L-glutamate  (cytoplasm)
   Genes: HUTI_PSEPK

4. RBF9973C8, EC 3.5.3.13
   H2O + N-formimidoyl-L-glutamate → N-formyl-L-glutamate + NH4(+)  (cytoplasm)
   Genes: Q88CZ3_PSEPK

5. R30F04FA7, EC 3.5.1.68
   N-formyl-L-glutamate + H2O → formate + L-glutamate  (cytoplasm)
   Genes: Q88D00_PSEPK

Genes: Q88D00_PSEPK, HUTU_PSEPK, HUTI_PSEPK, HUTH_PSEPK, Q88CZ3_PSEPK